# Metabolic pathways - Streptomyces rectiverticillatus (part 5 of 9)
KEGG pathway srk01100
Organism: Streptomyces rectiverticillatus (Prokaryotes > Bacteria > Actinomycetota > Streptomyces)
Derived from the reference map by orthology, which does not show that the pathway is active here.

Methylcitrate cycle (module M00982, partly present):
5. (2S,3R)-3-Hydroxybutane-1,2,3-tricarboxylate <=> Succinate. (2S,3R)-3-Hydroxybutane-1,2,3-tricarboxylate <=> Pyruvate + Succinate (R00409, EC 4.1.3.30). Catalysed by isocitrate/methylisocitrate lyase: aceA (FGW37_30250).
6. Succinate <=> Fumarate. Reaction R02164 (FGW37_11425, FGW37_20220, FGW37_21220, FGW37_11430, FGW37_20215, FGW37_21225, FGW37_11420, sdhC, FGW37_20225), as in step 8 of module M00009.
7. Fumarate <=> (S)-Malate. Reaction R01082 (FGW37_21085, FGW37_21075), as in step 9 of module M00009.
8. (S)-Malate <=> Oxaloacetate. Reaction R00342 (FGW37_20090), as in step 10 of module M00009.

Pyrimidine degradation, uracil => beta-alanine, thymine => 3-aminoisobutanoate (module M00046, partly present):
1. Uracil <=> 5,6-Dihydrouracil. Reaction R00978 or R00977. No gene is listed for this step.
2. 5,6-Dihydrouracil <=> 3-Ureidopropionate. 5,6-Dihydrouracil + H2O <=> 3-Ureidopropionate (R02269, EC 3.5.2.2). Catalysed by dihydropyrimidinase: hydA (FGW37_26330).
3. 3-Ureidopropionate <=> beta-Alanine. 3-Ureidopropionate + H2O <=> beta-Alanine + CO2 + Ammonia (R00905, EC 3.5.1.6). Catalysed by beta-ureidopropionase: FGW37_26320; beta-ureidopropionase / N-carbamoyl-L-amino-acid hydrolase: FGW37_12785.
4. New starting compound: Thymine <=> (R)-5,6-Dihydrothymine. Reaction R01415 or R11026. No gene is listed for this step.
5. (R)-5,6-Dihydrothymine <=> (R)-3-Ureidoisobutyrate. (R)-5,6-Dihydrothymine + H2O <=> (R)-3-Ureidoisobutyrate (R03055, EC 3.5.2.2). Catalysed by dihydropyrimidinase: hydA.
6. (R)-3-Ureidoisobutyrate <=> (R)-3-Amino-2-methylpropanoate. (R)-3-Ureidoisobutyrate + H2O <=> (R)-3-Amino-2-methylpropanoate + CO2 + Ammonia (R04666, EC 3.5.1.6). Catalysed by beta-ureidopropionase: FGW37_26320; beta-ureidopropionase / N-carbamoyl-L-amino-acid hydrolase: FGW37_12785.

Tyrosine degradation, tyrosine => homogentisate (module M00044, partly present):
1. L-Tyrosine <=> 3-(4-Hydroxyphenyl)pyruvate. L-Tyrosine + 2-Oxoglutarate <=> 3-(4-Hydroxyphenyl)pyruvate + L-Glutamate (R00734, EC 2.6.1.1, 2.6.1.9). Catalysed by aspartate aminotransferase: FGW37_14345, FGW37_26145, FGW37_26630; histidinol-phosphate aminotransferase: FGW37_07895, FGW37_08585, hisC.
2. 3-(4-Hydroxyphenyl)pyruvate <=> Homogentisate. 3-(4-Hydroxyphenyl)pyruvate + Oxygen <=> Homogentisate + CO2 (R02521, EC 1.13.11.27). Catalysed by 4-hydroxyphenylpyruvate dioxygenase: hppD (FGW37_05840), hppD (FGW37_12075).
3. Homogentisate <=> 4-Maleylacetoacetate. Homogentisate + Oxygen <=> 4-Maleylacetoacetate (R02519, EC 1.13.11.5). Catalysed by homogentisate 1,2-dioxygenase: hmgA (FGW37_07030).
4. 4-Maleylacetoacetate <=> 4-Fumarylacetoacetate. Reaction R03181. No gene is listed for this step.
5. 4-Fumarylacetoacetate <=> Acetoacetate + Fumarate. Acetoacetate + Fumarate <=> 4-Fumarylacetoacetate + H2O (R01364, EC 3.7.1.2). Catalysed by fumarylacetoacetase: fahA (FGW37_14550).

Pantothenate biosynthesis, valine/L-aspartate => pantothenate (module M00119, partly present):
1. L-Valine <=> 3-Methyl-2-oxobutanoic acid. Reaction R01214 (FGW37_06235, FGW37_23320), as in step 5 of module M00019.
2. 3-Methyl-2-oxobutanoic acid <=> 2-Dehydropantoate. 5,10-Methylenetetrahydrofolate + 3-Methyl-2-oxobutanoic acid + H2O <=> Tetrahydrofolate + 2-Dehydropantoate (R01226, EC 2.1.2.11). Catalysed by 3-methyl-2-oxobutanoate hydroxymethyltransferase: panB (FGW37_09545).
3. 2-Dehydropantoate <=> (R)-Pantoate. Reaction R02472. No gene is listed for this step.
4. New starting compound: L-Aspartate <=> beta-Alanine. L-Aspartate <=> beta-Alanine + CO2 (R00489, EC 4.1.1.11). Catalysed by aspartate 1-decarboxylase: FGW37_27320.
5. (R)-Pantoate + beta-Alanine <=> Pantothenate. ATP + (R)-Pantoate + beta-Alanine <=> AMP + Diphosphate + Pantothenate (R02473, EC 6.3.2.1). Catalysed by pantoate--beta-alanine ligase: FGW37_18445.

Trehalose biosynthesis, D-glucose-1P => trehalose (module M00565, partly present):
1. D-Glucose 1-phosphate <=> ADP-glucose. Reaction R00948. No gene is listed for this step.
2. ADP-glucose <=> Amylose. Reaction R02421. No gene is listed for this step.
3. Amylose <=> Starch (R02110, EC 2.4.1.18). Catalysed by 1,4-alpha-glucan branching enzyme: glgB (FGW37_22950).
4. Starch <=> Maltodextrin. Starch + n H2O <=> (n+1) Maltodextrin (R11261, EC 3.2.1.68). Catalysed by isoamylase: glgX (FGW37_22990), glgX (FGW37_25580).
5. Maltodextrin <=> 1-alpha-D-[(1->4)-alpha-D-Glucosyl](n-1)-alpha-D-glucopyranoside (R01824, EC 5.4.99.15). Catalysed by (1->4)-alpha-D-glucan 1-alpha-D-glucosylmutase: treY (FGW37_25575).
6. 1-alpha-D-[(1->4)-alpha-D-Glucosyl](n-1)-alpha-D-glucopyranoside <=> alpha,alpha-Trehalose. 1-alpha-D-[(1->4)-alpha-D-Glucosyl](n-1)-alpha-D-glucopyranoside + H2O <=> alpha,alpha-Trehalose + Maltodextrin (R11256, EC 3.2.1.141). Catalysed by maltooligosyltrehalose trehalohydrolase: treZ (FGW37_25555).

Fatty acid biosynthesis, initiation (module M00082, partly present):
1. Acetyl-CoA <=> Malonyl-CoA. ATP + Acetyl-CoA + HCO3- <=> ADP + Orthophosphate + Malonyl-CoA (R00742, EC 6.4.1.2). Catalysed by acetyl-CoA/propionyl-CoA/long-chain acyl-CoA carboxylase, biotin carboxylase, biotin carboxyl carrier protein: FGW37_20565, FGW37_31705.
2. Malonyl-CoA <=> Malonyl-[acyl-carrier protein]. Malonyl-CoA + Acyl-carrier protein <=> CoA + Malonyl-[acyl-carrier protein] (R01626, EC 2.3.1.39). Catalysed by [acyl-carrier-protein] S-malonyltransferase: FGW37_02670, FGW37_10210.
3. From the substrate of step 1: Acetyl-CoA <=> Acetyl-[acyl-carrier protein]. Reaction R01624. No gene is listed for this step.
4. Acetyl-[acyl-carrier protein] + Malonyl-[acyl-carrier protein] <=> Acetoacetyl-[acp]. Acetyl-[acyl-carrier protein] + Malonyl-[acyl-carrier protein] <=> Acetoacetyl-[acp] + CO2 + Acyl-carrier protein (R04355, EC 2.3.1.179). Catalysed by 3-oxoacyl-[acyl-carrier-protein] synthase II: FGW37_03290, fabF (FGW37_10225), FGW37_31955.
  Alternative to steps 3-4: Acetyl-CoA + Malonyl-[acyl-carrier protein] <=> Acetoacetyl-[acp]. Acetyl-CoA + Malonyl-[acyl-carrier protein] <=> Acetoacetyl-[acp] + CoA + CO2 (R10707, EC 2.3.1.180). Catalysed by 3-oxoacyl-[acyl-carrier-protein] synthase III: FGW37_10215, FGW37_22045, fabH (FGW37_27360).

Semi-phosphorylative Entner-Doudoroff pathway, gluconate => glycerate-3P (module M00308, partly present):
1. D-Gluconic acid <=> 2-Dehydro-3-deoxy-D-gluconate. Reaction R01538. No gene is listed for this step.
2. 2-Dehydro-3-deoxy-D-gluconate <=> 2-Dehydro-3-deoxy-6-phospho-D-gluconate. ATP + 2-Dehydro-3-deoxy-D-gluconate <=> ADP + 2-Dehydro-3-deoxy-6-phospho-D-gluconate (R01541, EC 2.7.1.45). Catalysed by 2-dehydro-3-deoxygluconokinase: FGW37_20825.
3. 2-Dehydro-3-deoxy-6-phospho-D-gluconate <=> D-Glyceraldehyde 3-phosphate + Pyruvate (R05605, EC 4.1.2.14). Catalysed by 2-dehydro-3-deoxyphosphogluconate aldolase / (4S)-4-hydroxy-2-oxoglutarate aldolase: eda (FGW37_09725).
4. D-Glyceraldehyde 3-phosphate <=> 3-Phospho-D-glyceroyl phosphate. Reaction R01061 (gap, FGW37_31165), as in step 6 of module M00001.
5. 3-Phospho-D-glyceroyl phosphate <=> 3-Phospho-D-glycerate. Reaction R01512 (FGW37_08120), as in step 7 of module M00001.

Molybdenum cofactor biosynthesis, GTP => molybdenum cofactor (module M00880, partly present):
1. GTP <=> (8S)-3',8-Cyclo-7,8-dihydroguanosine 5'-triphosphate. GTP + S-Adenosyl-L-methionine + Reduced acceptor <=> (8S)-3',8-Cyclo-7,8-dihydroguanosine 5'-triphosphate + 5'-Deoxyadenosine + L-Methionine + Acceptor (R09394, EC 4.1.99.22). Catalysed by GTP 3',8-cyclase: moaA (FGW37_07710).
2. (8S)-3',8-Cyclo-7,8-dihydroguanosine 5'-triphosphate <=> Precursor Z. (8S)-3',8-Cyclo-7,8-dihydroguanosine 5'-triphosphate + H2O <=> Precursor Z + Diphosphate (R11372, EC 4.6.1.17). Catalysed by cyclic pyranopterin monophosphate synthase: moaC (FGW37_13360).
3. Precursor Z <=> Molybdopterin. Precursor Z + 2 Thiocarboxy-[sulfur-carrier protein] <=> Molybdopterin + 2 Sulfur-carrier protein (R09395, EC 2.8.1.12). Catalysed by molybdopterin synthase catalytic subunit: FGW37_21760.
4. Molybdopterin <=> Adenylated molybdopterin. Reaction R09726. No gene is listed for this step.
5. Adenylated molybdopterin <=> Molybdoenzyme molybdenum cofactor. Adenylated molybdopterin + Molybdate <=> Molybdoenzyme molybdenum cofactor + AMP + H2O (R09735, EC 2.10.1.1). Catalysed by molybdopterin molybdotransferase: FGW37_13365, FGW37_16065.

Ergothioneine biosynthesis, bacteria, histidine => ergothioneine (module M01062, partly present):
1. L-Glutamate + L-Cysteine <=> gamma-L-Glutamyl-L-cysteine. ATP + L-Glutamate + L-Cysteine <=> ADP + Orthophosphate + gamma-L-Glutamyl-L-cysteine (R00894, EC 6.3.2.2). Catalysed by glutamate---cysteine ligase: egtA (FGW37_27945); glutamate---cysteine ligase / carboxylate-amine ligase: FGW37_03355, FGW37_26140, FGW37_31725.
2. New starting compound: L-Histidine <=> Hercynine. L-Histidine + 3 S-Adenosyl-L-methionine + H+ <=> Hercynine + 3 S-Adenosyl-L-homocysteine (R01169, EC 2.1.1.44). Catalysed by L-histidine Nalpha-methyltransferase: egtD (FGW37_27930), FGW37_32380.
3. gamma-L-Glutamyl-L-cysteine + Hercynine <=> gamma-L-Glutamyl-S-(hercyn-2-yl)-L-cysteine S-oxide. Hercynine + gamma-L-Glutamyl-L-cysteine + Oxygen <=> gamma-L-Glutamyl-S-(hercyn-2-yl)-L-cysteine S-oxide + H2O (R11013, EC 1.14.99.50). Catalysed by gamma-glutamyl hercynylcysteine S-oxide synthase: FGW37_27940.
4. gamma-L-Glutamyl-S-(hercyn-2-yl)-L-cysteine S-oxide <=> S-(Hercyn-2-yl)-L-cysteine S-oxide. gamma-L-Glutamyl-S-(hercyn-2-yl)-L-cysteine S-oxide + H2O <=> S-(Hercyn-2-yl)-L-cysteine S-oxide + L-Glutamate (R11021, EC 3.5.1.118). Catalysed by gamma-glutamyl hercynylcysteine S-oxide hydrolase: egtC (FGW37_27935).
5. S-(Hercyn-2-yl)-L-cysteine S-oxide <=> Ergothioneine. Reaction R11023. No gene is listed for this step.

Phenylalanine biosynthesis, chorismate => phenylpyruvate => phenylalanine (module M00024, partly present):
1. Chorismate <=> Prephenate (R01715, EC 5.4.99.5). Catalysed by chorismate mutase: FGW37_08400; chorismate mutase: FGW37_19900.
2. Prephenate <=> Phenylpyruvate. Prephenate <=> Phenylpyruvate + H2O + CO2 (R01373, EC 4.2.1.51). Catalysed by prephenate dehydratase: pheA (FGW37_17020).
3. Phenylpyruvate <=> L-Phenylalanine. L-Phenylalanine + 2-Oxoglutarate <=> Phenylpyruvate + L-Glutamate (R00694, EC 2.6.1.1, 2.6.1.9). Catalysed by aspartate aminotransferase: FGW37_14345, FGW37_26145, FGW37_26630; histidinol-phosphate aminotransferase: FGW37_07895, FGW37_08585, hisC.

GABA (gamma-Aminobutyrate) shunt (module M00027, partly present):
1. L-Glutamate <=> 4-Aminobutanoate. Reaction R00261. No gene is listed for this step.
2. 4-Aminobutanoate <=> Succinate semialdehyde. 4-Aminobutanoate + 2-Oxoglutarate <=> Succinate semialdehyde + L-Glutamate (R01648, EC 2.6.1.19). Catalysed by 4-aminobutyrate aminotransferase: FGW37_26325; 4-aminobutyrate aminotransferase / (S)-3-amino-2-methylpropionate transaminase / 5-aminovalerate transaminase: gabT.
3. Succinate semialdehyde <=> Succinate. Succinate semialdehyde + NAD+ + H2O <=> Succinate + NADH + H+ (R00713, EC 1.2.1.16). Catalysed by succinate-semialdehyde dehydrogenase / glutarate-semialdehyde dehydrogenase: FGW37_19880, FGW37_28885. Alternatively: Succinate semialdehyde + NADP+ + H2O <=> Succinate + NADPH + H+ (R00714, EC 1.2.1.16, 1.2.1.79). Catalysed by succinate-semialdehyde dehydrogenase / glutarate-semialdehyde dehydrogenase: FGW37_19880, FGW37_28885.

C1-unit interconversion, prokaryotes (module M00140, partly present):
1. Tetrahydrofolate <=> 5,10-Methylenetetrahydrofolate. 5,10-Methylenetetrahydrofolate + Glycine + H2O <=> Tetrahydrofolate + L-Serine (R00945, EC 2.1.2.1). Catalysed by glycine hydroxymethyltransferase: FGW37_22555, FGW37_23040.
2. 5,10-Methylenetetrahydrofolate <=> 5,10-Methenyltetrahydrofolate. 5,10-Methylenetetrahydrofolate + NADP+ <=> 5,10-Methenyltetrahydrofolate + NADPH (R01220, EC 1.5.1.5). Catalysed by methylenetetrahydrofolate dehydrogenase (NADP+) / methenyltetrahydrofolate cyclohydrolase: FGW37_20070.
3. 5,10-Methenyltetrahydrofolate <=> 10-Formyltetrahydrofolate. 5,10-Methenyltetrahydrofolate + H2O <=> 10-Formyltetrahydrofolate + H+ (R01655, EC 3.5.4.9). Catalysed by methylenetetrahydrofolate dehydrogenase (NADP+) / methenyltetrahydrofolate cyclohydrolase: FGW37_20070.
4. 10-Formyltetrahydrofolate <=> Tetrahydrofolate. Reaction R00943. No gene is listed for this step.

Histidine degradation, histidine => N-formiminoglutamate => glutamate (module M00045, partly present):
1. L-Histidine <=> Urocanate. L-Histidine <=> Urocanate + Ammonia (R01168, EC 4.3.1.3). Catalysed by histidine ammonia-lyase: hutH (FGW37_20655).
2. Urocanate <=> 4-Imidazolone-5-propanoate. 4-Imidazolone-5-propanoate <=> Urocanate + H2O (R02914, EC 4.2.1.49). Catalysed by urocanate hydratase: FGW37_12780.
3. 4-Imidazolone-5-propanoate <=> N-Formimino-L-glutamate. 4-Imidazolone-5-propanoate + H2O <=> N-Formimino-L-glutamate (R02288, EC 3.5.2.7). Catalysed by imidazolonepropionase: FGW37_12795.
4. N-Formimino-L-glutamate <=> N-Formyl-L-glutamate. Reaction R02286. No gene is listed for this step.
5. N-Formyl-L-glutamate <=> L-Glutamate. Reaction R00525. No gene is listed for this step.

Isoleucine biosynthesis, pyruvate => 2-oxobutanoate (module M00535, partly present):
1. Pyruvate <=> (R)-2-Methylmalate. Reaction R07399. No gene is listed for this step.
2. (R)-2-Methylmalate <=> 2-Methylmaleate. (R)-2-Methylmalate <=> 2-Methylmaleate + H2O (R03896, EC 4.2.1.35). Catalysed by 3-isopropylmalate/(R)-2-methylmalate dehydratase large subunit: leuC; 3-isopropylmalate/(R)-2-methylmalate dehydratase small subunit: leuD.
3. 2-Methylmaleate <=> D-erythro-3-Methylmalate. 2-Methylmaleate + H2O <=> D-erythro-3-Methylmalate (R03898, EC 4.2.1.35). Catalysed by 3-isopropylmalate/(R)-2-methylmalate dehydratase large subunit: leuC; 3-isopropylmalate/(R)-2-methylmalate dehydratase small subunit: leuD.
4. D-erythro-3-Methylmalate <=> 2-Oxobutanoate. 2-Oxobutanoate + CO2 + NADH + H+ <=> D-erythro-3-Methylmalate + NAD+ (R00994, EC 1.1.1.85). Catalysed by 3-isopropylmalate dehydrogenase: FGW37_23315.

dTDP-D-forosamine biosynthesis (module M00802, partly present):
1. dTDP-4-oxo-6-deoxy-D-glucose <=> dTDP-3,4-dioxo-2,6-dideoxy-D-glucose. dTDP-4-oxo-6-deoxy-D-glucose <=> dTDP-3,4-dioxo-2,6-dideoxy-D-glucose + H2O (R05518, EC 4.2.1.159). Catalysed by dTDP-4-dehydro-6-deoxy-alpha-D-glucopyranose 2,3-dehydratase: FGW37_16325.
2. dTDP-3,4-dioxo-2,6-dideoxy-D-glucose <=> dTDP-4-oxo-2,6-dideoxy-D-glucose. dTDP-3,4-dioxo-2,6-dideoxy-D-glucose + NADPH + H+ <=> dTDP-4-oxo-2,6-dideoxy-D-glucose + NADP+ (R05526, EC 1.1.1.384). Catalysed by dTDP-3,4-didehydro-2,6-dideoxy-alpha-D-glucose 3-reductase: FGW37_16320.
3. dTDP-4-oxo-2,6-dideoxy-D-glucose <=> dTDP-4-oxo-2,3,6-trideoxy-D-glucose. dTDP-4-oxo-2,6-dideoxy-D-glucose + Reduced ferredoxin + H+ <=> dTDP-4-oxo-2,3,6-trideoxy-D-glucose + H2O + Oxidized ferredoxin (R08930, EC 4.2.1.164). Catalysed by dTDP-4-dehydro-2,6-dideoxy-D-glucose 3-dehydratase: rfbH (FGW37_16315).
4. dTDP-4-oxo-2,3,6-trideoxy-D-glucose <=> dTDP-4-amino-2,3,4,6-tetradeoxy-D-glucose. Reaction R08931. No gene is listed for this step.
5. dTDP-4-amino-2,3,4,6-tetradeoxy-D-glucose <=> dTDP-D-forosamine. Reaction R08932. No gene is listed for this step.

Thiamine salvage pathway, HMP/HET => TMP (module M00899, partly present):
1. 5-(2-Hydroxyethyl)-4-methylthiazole <=> 4-Methyl-5-(2-phosphooxyethyl)thiazole. Reaction R04448. No gene is listed for this step.
2. New starting compound: 4-Amino-5-hydroxymethyl-2-methylpyrimidine <=> 4-Amino-2-methyl-5-(phosphooxymethyl)pyrimidine. ATP + 4-Amino-5-hydroxymethyl-2-methylpyrimidine <=> ADP + 4-Amino-2-methyl-5-(phosphooxymethyl)pyrimidine (R03471, EC 2.7.1.49). Catalysed by hydroxymethylpyrimidine/phosphomethylpyrimidine kinase: thiD.
3. 4-Amino-2-methyl-5-(phosphooxymethyl)pyrimidine <=> 4-Amino-5-hydroxymethyl-2-methylpyrimidine diphosphate. Reaction R04509 (thiD), as in step 7 of module M00895.
4. 4-Amino-5-hydroxymethyl-2-methylpyrimidine diphosphate + 4-Methyl-5-(2-phosphooxyethyl)thiazole <=> Thiamin monophosphate. 4-Amino-5-hydroxymethyl-2-methylpyrimidine diphosphate + 4-Methyl-5-(2-phosphooxyethyl)thiazole <=> Diphosphate + Thiamin monophosphate (R03223, EC 2.5.1.3). Catalysed by thiamine-phosphate pyrophosphorylase: FGW37_08845.

Assimilatory nitrate reduction, nitrate => ammonia (module M00531, partly present):
1. Nitrate <=> Nitrite. Nitrite + Acceptor + H2O <=> Nitrate + Reduced acceptor (R00798, EC 1.7.99.-). Catalysed by assimilatory nitrate reductase electron transfer subunit: FGW37_17615, FGW37_27275; assimilatory nitrate reductase catalytic subunit: FGW37_17610, FGW37_27270.
2. Nitrite <=> Ammonia. Ammonia + 3 NAD+ + 2 H2O <=> Nitrite + 3 NADH + 3 H+ (R00787, EC 1.7.1.15). Catalysed by nitrite reductase (NADH) large subunit: nirB (FGW37_17620); nitrite reductase (NADH) small subunit: FGW37_10405.

dTDP-L-Rha biosynthesis, Glc-1P => dTDP-L-Rha (module M00793, partly present):
1. D-Glucose 1-phosphate <=> dTDP-glucose. dTTP + D-Glucose 1-phosphate <=> Diphosphate + dTDP-glucose (R02328, EC 2.7.7.24). Catalysed by glucose-1-phosphate thymidylyltransferase: FGW37_16350.
2. dTDP-glucose <=> dTDP-4-oxo-6-deoxy-D-glucose. dTDP-glucose <=> dTDP-4-oxo-6-deoxy-D-glucose + H2O (R06513, EC 4.2.1.46). Catalysed by dTDP-glucose 4,6-dehydratase: rfbB (FGW37_16355).
3. dTDP-4-oxo-6-deoxy-D-glucose <=> dTDP-4-dehydro-beta-L-rhamnose. Reaction R06514. No gene is listed for this step.
4. dTDP-4-dehydro-beta-L-rhamnose <=> dTDP-L-rhamnose. Reaction R02777. No gene is listed for this step.

Further reactions:
  Acetoacetyl-[acp] <=> (3R)-3-Hydroxybutanoyl-[acyl-carrier protein]. (3R)-3-Hydroxybutanoyl-[acyl-carrier protein] + NADP+ <=> Acetoacetyl-[acp] + NADPH + H+ (R04533, EC 1.1.1.100). Catalysed by 3-oxoacyl-[acyl-carrier protein] reductase: FGW37_03300, FGW37_04325, FGW37_04630, FGW37_05580, fabG (FGW37_07675), FGW37_07760, FGW37_21975.
  Butyryl-[acp] + Malonyl-[acyl-carrier protein] <=> 3-Oxohexanoyl-[acp]. Butyryl-[acp] + Malonyl-[acyl-carrier protein] <=> 3-Oxohexanoyl-[acp] + CO2 + Acyl-carrier protein (R04952, EC 2.3.1.179). Catalysed by 3-oxoacyl-[acyl-carrier-protein] synthase II: FGW37_03290, fabF, FGW37_31955.
  3-Oxohexanoyl-[acp] <=> (3R)-3-Hydroxyhexanoyl-[acyl-carrier protein]. (3R)-3-Hydroxyhexanoyl-[acyl-carrier protein] + NADP+ <=> 3-Oxohexanoyl-[acp] + NADPH + H+ (R04953, EC 1.1.1.100). Catalysed by 3-oxoacyl-[acyl-carrier protein] reductase: FGW37_03300, FGW37_04325, FGW37_04630, FGW37_05580, fabG, FGW37_07760, FGW37_21975.
  Hexanoyl-[acp] + Malonyl-[acyl-carrier protein] <=> 3-Oxooctanoyl-[acp]. Hexanoyl-[acp] + Malonyl-[acyl-carrier protein] <=> 3-Oxooctanoyl-[acp] + CO2 + Acyl-carrier protein (R04957, EC 2.3.1.179). Catalysed by 3-oxoacyl-[acyl-carrier-protein] synthase II: FGW37_03290, fabF, FGW37_31955.
  3-Oxooctanoyl-[acp] <=> (3R)-3-Hydroxyoctanoyl-[acyl-carrier protein]. (3R)-3-Hydroxyoctanoyl-[acyl-carrier protein] + NADP+ <=> 3-Oxooctanoyl-[acp] + NADPH + H+ (R04536, EC 1.1.1.100). Catalysed by 3-oxoacyl-[acyl-carrier protein] reductase: FGW37_03300, FGW37_04325, FGW37_04630, FGW37_05580, fabG, FGW37_07760, FGW37_21975.
  Octanoyl-[acp] + Malonyl-[acyl-carrier protein] <=> 3-Oxodecanoyl-[acp]. Octanoyl-[acp] + Malonyl-[acyl-carrier protein] <=> 3-Oxodecanoyl-[acp] + CO2 + Acyl-carrier protein (R04960, EC 2.3.1.179). Catalysed by 3-oxoacyl-[acyl-carrier-protein] synthase II: FGW37_03290, fabF, FGW37_31955.
  3-Oxodecanoyl-[acp] <=> (3R)-3-Hydroxydecanoyl-[acyl-carrier protein]. (3R)-3-Hydroxydecanoyl-[acyl-carrier protein] + NADP+ <=> 3-Oxodecanoyl-[acp] + NADPH (R04534, EC 1.1.1.100). Catalysed by 3-oxoacyl-[acyl-carrier protein] reductase: FGW37_03300, FGW37_04325, FGW37_04630, FGW37_05580, fabG, FGW37_07760, FGW37_21975.
  Decanoyl-[acp] + Malonyl-[acyl-carrier protein] <=> 3-Oxododecanoyl-[acp]. Decanoyl-[acp] + Malonyl-[acyl-carrier protein] <=> 3-Oxododecanoyl-[acp] + CO2 + Acyl-carrier protein (R04963, EC 2.3.1.179). Catalysed by 3-oxoacyl-[acyl-carrier-protein] synthase II: FGW37_03290, fabF, FGW37_31955.
  3-Oxododecanoyl-[acp] <=> (3R)-3-Hydroxydodecanoyl-[acyl-carrier protein]. (3R)-3-Hydroxydodecanoyl-[acyl-carrier protein] + NADP+ <=> 3-Oxododecanoyl-[acp] + NADPH + H+ (R04964, EC 1.1.1.100). Catalysed by 3-oxoacyl-[acyl-carrier protein] reductase: FGW37_03300, FGW37_04325, FGW37_04630, FGW37_05580, fabG, FGW37_07760, FGW37_21975.
  Dodecanoyl-[acyl-carrier protein] + Malonyl-[acyl-carrier protein] <=> 3-Oxotetradecanoyl-[acp]. Dodecanoyl-[acyl-carrier protein] + Malonyl-[acyl-carrier protein] <=> 3-Oxotetradecanoyl-[acp] + CO2 + Acyl-carrier protein (R04726, EC 2.3.1.179). Catalysed by 3-oxoacyl-[acyl-carrier-protein] synthase II: FGW37_03290, fabF, FGW37_31955.
  3-Oxotetradecanoyl-[acp] <=> (3R)-3-Hydroxytetradecanoyl-[acyl-carrier protein]. (3R)-3-Hydroxytetradecanoyl-[acyl-carrier protein] + NADP+ <=> 3-Oxotetradecanoyl-[acp] + NADPH + H+ (R04566, EC 1.1.1.100). Catalysed by 3-oxoacyl-[acyl-carrier protein] reductase: FGW37_03300, FGW37_04325, FGW37_04630, FGW37_05580, fabG, FGW37_07760, FGW37_21975.
  Tetradecanoyl-[acp] + Malonyl-[acyl-carrier protein] <=> 3-Oxohexadecanoyl-[acp]. Tetradecanoyl-[acp] + Malonyl-[acyl-carrier protein] <=> 3-Oxohexadecanoyl-[acp] + CO2 + Acyl-carrier protein (R04968, EC 2.3.1.179). Catalysed by 3-oxoacyl-[acyl-carrier-protein] synthase II: FGW37_03290, fabF, FGW37_31955.
  3-Oxohexadecanoyl-[acp] <=> (3R)-3-Hydroxypalmitoyl-[acyl-carrier protein]. (3R)-3-Hydroxypalmitoyl-[acyl-carrier protein] + NADP+ <=> 3-Oxohexadecanoyl-[acp] + NADPH + H+ (R04543, EC 1.1.1.100). Catalysed by 3-oxoacyl-[acyl-carrier protein] reductase: FGW37_03300, FGW37_04325, FGW37_04630, FGW37_05580, fabG, FGW37_07760, FGW37_21975.
  (25R)-3alpha,7alpha,12alpha-Trihydroxy-5beta-cholestan-26-oyl-CoA <=> (25S)-3alpha,7alpha,12alpha-Trihydroxy-5beta-cholestan-26-oyl-CoA (R08734, EC 5.1.99.4). Catalysed by alpha-methylacyl-CoA racemase: FGW37_02215, FGW37_26965.
  (25R)-3alpha,7alpha-Dihydroxy-5beta-cholestanoyl-CoA <=> (25S)-3alpha,7alpha-Dihydroxy-5beta-cholestanoyl-CoA (R08739, EC 5.1.99.4). Catalysed by alpha-methylacyl-CoA racemase: FGW37_02215, FGW37_26965.
  Cycloartenol <=> 24-Methylidenecycloartanol. Cycloartenol + S-Adenosyl-L-methionine <=> 24-Methylidenecycloartanol + S-Adenosyl-L-homocysteine (R07481, EC 2.1.1.41). Catalysed by sterol 24-C-methyltransferase: FGW37_00260.
  Obtusifoliol <=> 4alpha-Methyl-5alpha-ergosta-8,14,24(28)-trien-3beta-ol. Obtusifoliol + 3 [Reduced NADPH---hemoprotein reductase] + 3 Oxygen <=> 4alpha-Methyl-5alpha-ergosta-8,14,24(28)-trien-3beta-ol + Formate + 3 [Oxidized NADPH---hemoprotein reductase] + 4 H2O (R05731, EC 1.14.14.154). Catalysed by sterol 14alpha-demethylase: FGW37_00280, FGW37_00295.
  5-Dehydroavenasterol <=> Isofucosterol (R07487, EC 1.3.1.21). Catalysed by 7-dehydrocholesterol reductase: FGW37_00250.
  Isofucosterol <=> beta-Sitosterol. Isofucosterol + NADPH + H+ <=> beta-Sitosterol + NADP+ (R07488, EC 1.3.1.-). Catalysed by Delta24-sterol reductase: FGW37_00270.
  5-Dehydroepisterol <=> 24-Methylenecholesterol (R07492, EC 1.3.1.21). Catalysed by 7-dehydrocholesterol reductase: FGW37_00250.
  24-Methylenecholesterol <=> Campesterol. 24-Methylenecholesterol + NADPH + H+ <=> Campesterol + NADP+ (R07493, EC 1.3.1.-). Catalysed by Delta24-sterol reductase: FGW37_00270.
  3-Oxopropanoate <=> 3-Hydroxypropanoate. 3-Hydroxypropanoate + NADP+ <=> 3-Oxopropanoate + NADPH + H+ (R09289, EC 1.1.1.-). Catalysed by 3-hydroxypropanoate dehydrogenase: FGW37_21110.
  3-Hydroxypropionyl-CoA <=> Propenoyl-CoA. 3-Hydroxypropionyl-CoA <=> Propenoyl-CoA + H2O (R03045, EC 4.2.1.17). Catalysed by enoyl-CoA hydratase: FGW37_23000; 3-hydroxyacyl-CoA dehydrogenase / enoyl-CoA hydratase / 3-hydroxybutyryl-CoA epimerase: FGW37_26950.
  Squalene <=> (S)-2,3-Epoxysqualene. Squalene + Oxygen + [Reduced NADPH---hemoprotein reductase] <=> (S)-2,3-Epoxysqualene + [Oxidized NADPH---hemoprotein reductase] + H2O (R02874, EC 1.14.14.17). Catalysed by squalene monooxygenase: FGW37_00300.
  Lanosterol <=> 4,4-Dimethyl-5alpha-cholesta-8,14,24-trien-3beta-ol. Lanosterol + 3 [Reduced NADPH---hemoprotein reductase] + 3 Oxygen <=> 4,4-Dimethyl-5alpha-cholesta-8,14,24-trien-3beta-ol + Formate + 3 [Oxidized NADPH---hemoprotein reductase] + 4 H2O (R05640, EC 1.14.14.154). Catalysed by sterol 14alpha-demethylase: FGW37_00280, FGW37_00295.
  Zymosterol <=> Fecosterol. S-Adenosyl-L-methionine + Zymosterol <=> S-Adenosyl-L-homocysteine + Fecosterol (R04427, EC 2.1.1.41). Catalysed by sterol 24-C-methyltransferase: FGW37_00260.
  Long-chain trans-2-enoyl-[acyl-carrier protein] => Long-chain acyl-[acyl-carrier protein]. Long-chain acyl-[acyl-carrier protein] + NAD+ <=> Long-chain trans-2-enoyl-[acyl-carrier protein] + NADH + H+ (R13261, EC 1.3.1.118). Catalysed by meromycolic acid enoyl-[acyl-carrier protein] reductase: fabI (FGW37_07670).
  Very-long-chain trans-2-enoyl-[acyl-carrier protein] => Very-long-chain acyl-[acyl-carrier protein]. Very-long-chain acyl-[acyl-carrier protein] + NAD+ <=> Very-long-chain trans-2-enoyl-[acyl-carrier protein] + NADH + H+ (R13265, EC 1.3.1.118). Catalysed by meromycolic acid enoyl-[acyl-carrier protein] reductase: fabI.
  Ultra-long-chain mono-unsaturated trans-2-enoyl-[acyl-carrier protein] <=> Ultra-long-chain mono-unsaturated acyl-[acyl-carrier protein]. Ultra-long-chain mono-unsaturated acyl-[acyl-carrier protein] + NAD+ <=> Ultra-long-chain mono-unsaturated trans-2-enoyl-[acyl-carrier protein] + NADH + H+ (R13269, EC 1.3.1.118). Catalysed by meromycolic acid enoyl-[acyl-carrier protein] reductase: fabI.
  Ultra-long-chain di-unsaturated trans-2-enoyl-[acyl-carrier protein] <=> Ultra-long-chain di-unsaturated acyl-[acyl-carrier protein]. Ultra-long-chain di-unsaturated acyl-[acyl-carrier protein] + NAD+ <=> Ultra-long-chain di-unsaturated trans-2-enoyl-[acyl-carrier protein] + NADH + H+ (R13273, EC 1.3.1.118). Catalysed by meromycolic acid enoyl-[acyl-carrier protein] reductase: fabI.
  Zymosterol <=> 5alpha-Cholest-8-en-3beta-ol. Zymosterol + NADPH + H+ <=> 5alpha-Cholest-8-en-3beta-ol + NADP+ (R07498, EC 1.3.1.72). Catalysed by Delta24-sterol reductase: FGW37_00270.
  7-Dehydrocholesterol <=> Cholesterol. Cholesterol + NAD+ <=> 7-Dehydrocholesterol + NADH + H+ (R01451, EC 1.3.1.21). Catalysed by 7-dehydrocholesterol reductase: FGW37_00250.
  7-Dehydrocholesterol <=> Cholesterol. Cholesterol + NADP+ <=> 7-Dehydrocholesterol + NADPH + H+ (R01456, EC 1.3.1.21). Catalysed by 7-dehydrocholesterol reductase: FGW37_00250.
  2-Hydroxymuconate <=> gamma-Oxalocrotonate (R03966, EC 5.3.2.6). Catalysed by 4-oxalocrotonate tautomerase: FGW37_01690.
  2-Hydroxy-5-methyl-cis,cis-muconate <=> 2-Oxo-5-methyl-cis-muconate (R05389, EC 5.3.2.6). Catalysed by 4-oxalocrotonate tautomerase: FGW37_01690.
  3-Oxo-OPC8-CoA <=> OPC6-CoA. OPC6-CoA + Acetyl-CoA <=> CoA + 3-Oxo-OPC8-CoA (R07891, EC 2.3.1.16). Catalysed by acetyl-CoA acyltransferase: FGW37_09965, FGW37_25350, FGW37_28050.
  3-Oxo-OPC6-CoA <=> OPC4-CoA. OPC4-CoA + Acetyl-CoA <=> CoA + 3-Oxo-OPC6-CoA (R07895, EC 2.3.1.16). Catalysed by acetyl-CoA acyltransferase: FGW37_09965, FGW37_25350, FGW37_28050.
  3-Oxo-OPC4-CoA <=> (+)-7-Isojasmonic acid CoA. (+)-7-Isojasmonic acid CoA + Acetyl-CoA <=> CoA + 3-Oxo-OPC4-CoA (R07899, EC 2.3.1.16). Catalysed by acetyl-CoA acyltransferase: FGW37_09965, FGW37_25350, FGW37_28050.
  Crotonoyl-CoA <=> (2S)-Ethylmalonyl-CoA. (2S)-Ethylmalonyl-CoA + NADP+ <=> Crotonoyl-CoA + CO2 + NADPH + H+ (R09291, EC 1.3.1.85). Catalysed by crotonyl-CoA carboxylase/reductase: ccrA (FGW37_32970).
  (2S)-Ethylmalonyl-CoA <=> (2R)-Ethylmalonyl-CoA (R09979, EC 5.1.99.1). Catalysed by methylmalonyl-CoA/ethylmalonyl-CoA epimerase: mce.
  (2R)-Ethylmalonyl-CoA <=> (2S)-Methylsuccinyl-CoA (R09292, EC 5.4.99.63). Catalysed by ethylmalonyl-CoA mutase: FGW37_26430.
  2-Oxoglutarate <=> L-Glutamate. L-Glutamate + NADP+ + H2O <=> 2-Oxoglutarate + Ammonia + NADPH + H+ (R00248, EC 1.4.1.13). Catalysed by glutamate synthase (NADPH) large chain: gltB (FGW37_08485); glutamate synthase (NADPH) small chain: FGW37_08480.
  L-Glutamate <=> L-threo-3-Methylaspartate. L-threo-3-Methylaspartate <=> L-Glutamate (R00262, EC 5.4.99.1). Catalysed by methylaspartate mutase epsilon subunit: FGW37_02645.
  D-Erythrose 4-phosphate + Glycerone phosphate <=> Sedoheptulose 1,7-bisphosphate. Sedoheptulose 1,7-bisphosphate <=> Glycerone phosphate + D-Erythrose 4-phosphate (R01829, EC 4.1.2.13). Catalysed by fructose-bisphosphate aldolase, class II: fbaA, FGW37_19320.
  Geranylgeranyl diphosphate <=> Prephytoene diphosphate. 2 Geranylgeranyl diphosphate <=> Diphosphate + Prephytoene diphosphate (R02065, EC 2.5.1.32). Catalysed by 15-cis-phytoene synthase: FGW37_03890, hpnD (FGW37_27070).
  Prephytoene diphosphate <=> 15-cis-Phytoene. Prephytoene diphosphate <=> Diphosphate + 15-cis-Phytoene (R04218, EC 2.5.1.32). Catalysed by 15-cis-phytoene synthase: FGW37_03890, hpnD.
  trans-Anhydromevalonate 5-phosphate <=> Isopentenyl phosphate. trans-Anhydromevalonate 5-phosphate <=> Isopentenyl phosphate + CO2 (R12895, EC 4.1.1.126). Catalysed by flavin prenyltransferase: FGW37_14735.
  Chorismate <=> 2-Amino-2-deoxyisochorismate. 2-Amino-2-deoxyisochorismate + L-Glutamate <=> Chorismate + L-Glutamine (R08956, EC 2.6.1.86). Catalysed by 2-amino-4-deoxychorismate synthase: FGW37_08910, FGW37_24785.
  2-Amino-2-deoxyisochorismate <=> (5S,6S)-6-Amino-5-hydroxycyclohexa-1,3-diene-1-carboxylate. 2-Amino-2-deoxyisochorismate + H2O <=> (5S,6S)-6-Amino-5-hydroxycyclohexa-1,3-diene-1-carboxylate + Pyruvate (R11463, EC 3.3.2.15). Catalysed by trans-2,3-dihydro-3-hydroxyanthranilic acid synthase: FGW37_24780.
  Dolichyl phosphate D-mannose + [Protein]-L-serine <=> (Man)1 (Ser/Thr)1. Dolichyl phosphate D-mannose + [Protein]-L-serine <=> Dolichyl phosphate + G13027 (R07620, EC 2.4.1.109). Catalysed by dolichyl-phosphate-mannose-protein mannosyltransferase: FGW37_13205.
  Chorismate <=> Isochorismate (R01717, EC 5.4.4.2). Catalysed by isochorismate synthase: dhbC (FGW37_26550).
